1235829.3 (emmamglass/Bacterial_Pathogens_GENRE_Database): Inositol phosphate metabolism
Organism: Streptococcus pyogenes A20
5 reactions and 3 genes.
The model file names no subsystems; reactions are grouped by the subsystem or pathway that their identifiers have in BiGG, VMH, KEGG or MetaCyc, so a group may be only a fragment of its pathway.
Gene identifiers with a prefix, such as mauu:NCTC10437_03750, appear to be sequence matches in KEGG and can belong to other species.

- (+)-chiro-inositol + NAD <-> (2R,3R,4S,5S,6R)-2,3,4,5,6-pentahydroxycyclohexanone + NADH + H+ in the cytosol. D-Chiro-Inositol:Nad+ Oxidoreductase (EC 1.1.1.18, 1.1.1.369), encoded by mauu:NCTC10437_03750.
- scyllo-Inositol + NADP <-> NADPH + H+ + 2-Inosose in the cytosol. scyllo-inositol:NADP+ oxidoreductase (EC 1.1.1.-, 1.1.1.371), encoded by spya:A20_0413.
- Inositol 1-phosphate + H2O -> Phosphate + L-Inositol in the cytosol. 1D-myo-Inositol 1-phosphate phosphohydrolase (EC 3.1.3.25), encoded by spy:SPy_1247.
- L-Inositol + CDP-diacylglycerol <-> 1-Phosphatidyl-myo-inositol + CMP + H+ in the cytosol. CDPdiacylglycerol:myo-inositol 3-phosphatidyltransferase (EC 2.7.8.11), no gene assigned.
- Inositol 4-phosphate + H2O -> Phosphate + L-Inositol in the cytosol. 1D-myo-Inositol 4-phosphate phosphohydrolase (EC 3.1.3.25), encoded by spy:SPy_1247.